NAD phosphorylation and dephosphorylation in an organism or community that the file does not name
Subsystem of GCA_013393365.1 (dienerlab/2026_strain_course), a genome-scale metabolic model of an organism or community that the file does not name. It holds 5 reactions.

1. Glycerone phosphate phosphohydrolase (alkaline optimum) (rxn00743_c0), EC 3.1.3.1
   H2O + Glycerone-phosphate -> Phosphate + Glycerone  (cytosol)

2. thiamin monophosphate phosphohydrolase (rxn01539_c0), EC 3.1.3.1
   H2O + Thiamine phosphate -> Phosphate + Thiamin  (cytosol)

3. 4-Nitrophenyl phosphate phosphohydrolase (rxn02166_c0), EC 3.1.3.1
   H2O + 4-Nitrophenyl phosphate -> Phosphate + PNP  (cytosol)

4. 2-Amino-4-hydroxy-6-(erythro-1,2,3-trihydroxypropyl) dihydropteridine triphosphate phosphohydrolase (alkaline optimum) (rxn03167_c0), EC 3.1.3.1
   3 H2O + 7,8-Dihydroneopterin 3'-triphosphate -> 3 Phosphate + 2 H+ + Dihydroneopterin  (cytosol)

5. alkaline phosphatase (rxn25123_c0), EC 3.1.3.1
   H2O + ethylphosphate -> Phosphate + Ethanol  (cytosol)